One subsystem of B_wexlerae (DriesClose/Validation-PaRMMoSaHN), a genome-scale metabolic model of an organism or community that the file does not name: 3 reactions.

reaction | equation | compartment | EC | gene rule | PMID
Cysteine hydrogen-sulfide-lyase (adding HCN) | HCN + Cysteine ⇌ H+ + H2S + L-3-Cyanoalanine | cytosol | 4.4.1.9 | - | -
L-cysteine hydrogen-sulfide-lyase (adding HCN) | L-Cysteine + HCN → H+ + H2S + L-3-Cyanoalanine | cytosol | 4.4.1.9 | - | -
Cysteine hydrogen-sulfide-lyase (adding HCN) | HCN + D-Cysteine → H+ + H2S + L-3-Cyanoalanine | cytosol | 4.4.1.9 | - | -

Subsystem: cyanide degradation